D-Glutamine and D-glutamate metabolism in Porphyromonas somerae (metagenomic species pangenome msp_1158)
Subsystem of Gut microbiome atlas model msp_1158, a genome-scale metabolic model of Porphyromonas somerae (metagenomic species pangenome msp_1158). It holds 3 reactions.
The model file names no subsystems; reactions are grouped by the subsystem or pathway that their identifiers have in BiGG, VMH, KEGG or MetaCyc, so a group may be only a fragment of its pathway.

- L-Glutamate ⇌ D-Glutamate in the cytosol. L-Glutamate racemase (EC 5.1.1.3), no gene assigned.
- ATP + D-Glutamate + UDP-N-acetylmuramoyl-L-alanine → ADP + Phosphate + H+ + UDP-N-acetylmuramoyl-L-alanyl-D-glutamate in the cytosol. UDP-N-acetylmuramoyl-L-alanine:D-glutamate ligase(ADP-forming) (EC 6.3.2.9), no gene assigned.
- ATP + L-Alanine + UDP-MurNAc → ADP + Phosphate + H+ + UDP-N-acetylmuramoyl-L-alanine in the cytosol. UDP-N-acetylmuramate:L-alanine ligase (ADP-forming) (EC 6.3.2.8), no gene assigned.